One subsystem of AGORA2 Bacillus cereus 03BB108, a genome-scale metabolic model of Bacillus cereus 03BB108, version 2.01: 10 reactions and 28 genes.

- Acetyl-CoA + L-glutamate => N-acetyl-L-glutamate(2-) + CoA + H+ in the cytosol. N-acetylglutamate synthase (EC 2.3.1.1), encoded by AK40_RS17485. MetaNetX MNXR30582.
- N(2)-acetyl-L-ornithine + H2O <=> Acetate + Ornithine in the cytosol. Acetylornithine deacetylase, reversible (EC 3.5.1.14, 3.5.1.16), encoded by (WP_001995384.1 or AK40_RS08350 or WP_001067746.1 or AK40_RS27060) or (AK40_RS27090 or WP_000568754.1 or AK40_RS12415). MetaNetX MNXR30607.
- L-citrulline + H2O + 2 H+ <=> CO2 + Ammonium + Ornithine in the cytosol. L Citrulline N5 carbamoyldihydrolase, encoded by AK40_RS15600 or WP_000285241.1 or WP_000337611.1. MetaNetX MNXR93673.
- L-arginine + Glycine <=> guanidinoacetic acid + Ornithine in the cytosol. Glycine Amidinotransferase, Cytosolic (EC 2.1.4.1), encoded by AK40_RS13785 or WP_000667661.1 or WP_000667676.1 or AK40_RS28040. MetaNetX MNXR100312.
- Carbamoyl phosphate + Ornithine <=> L-citrulline + H+ + phosphate in the cytosol. ornithine carbamoyltransferase (EC 2.1.3.3), encoded by AK40_RS17470 or WP_000108875.1. MetaNetX MNXR51003.
- H+ + Ornithine => CO2 + Putrescine in the cytosol. Ornithine Decarboxylase (EC 4.1.1.17), encoded by AK40_RS04255 or WP_000280657.1. Rhea 22967; KEGG R00670; MetaNetX MNXR102209.
- S-Adenosylmethioninamine + Putrescine => 5-Methylthioadenosine + H+ + Spermidine in the cytosol. Spermidine Synthase (EC 2.5.1.16), encoded by AK40_RS23090 or WP_001123948.1 or WP_000424696.1 or AK40_RS24015. KEGG R01920; MetaNetX MNXR95860.
- 2-acetamido-5-oxopentanoate + NADP+ + phosphate <=> N-acetyl-L-gamma-glutamyl phosphate(3-) + H+ + NADPH in the cytosol. N-acetyl-g-glutamyl-phosphate reductase (EC 1.2.1.38), encoded by WP_000861222.1 or AK40_RS17490. MetaNetX MNXR571.
- L-arginine + H2O => Ornithine + Urea in the cytosol. Arginase (EC 3.5.3.1), encoded by WP_000711567.1 or AK40_RS25510 or WP_001994268.1. Rhea 20572; KEGG R00551; MetaNetX MNXR95945.
- L-Glutamate 5-semialdehyde => 1-Pyrroline-5-carboxylate + H2O + H+ in the cytosol. L-Glutamate 5-Semialdehyde Dehydratase (Spontaneous), no gene assigned. Rhea 28237; KEGG R03314; MetaNetX MNXR99897.

Genes: AK40_RS17485, WP_001995384.1, AK40_RS08350, WP_001067746.1, AK40_RS27060, AK40_RS27090, WP_000568754.1, AK40_RS12415, WP_000861222.1, AK40_RS17490, WP_000711567.1, AK40_RS25510, WP_001994268.1, AK40_RS15600, WP_000285241.1, WP_000337611.1, AK40_RS13785, WP_000667661.1, WP_000667676.1, AK40_RS28040, AK40_RS17470, WP_000108875.1, AK40_RS04255, WP_000280657.1, AK40_RS23090, WP_001123948.1, WP_000424696.1, AK40_RS24015

Subsystem: Urea cycle